De Novo Triacylglycerol Biosynthesis TG(14:0/18:3(6Z,9Z,12Z)/18:4(6Z,9Z,12Z,15Z)) (SMP0088142, PW089161)

Organism: Rattus norvegicus
Category: Metabolic

Description:
A triglyceride (TG, triacylglycerol, TAG, or triacylglyceride) is an ester derived from glycerol and three fatty acids. Triglycerides are the main constituents of body fat in humans and other animals, as well as vegetable fat. They are also present in the blood to enable the bidirectional transference of adipose fat and blood glucose from the liver, and are a major component of human skin oils (Wikipedia). De novo biosynthesis of triglycerides is also known as the phosphatidic acid pathway, and it is mainly associated with the liver and adipose tissue. All membrane-localized enzymes are coloured dark green in the image. First, dihydroxyacetone phosphate (or glycerone phosphate) from glycolysis is used by the cytosolic enzyme glycerol-3-phosphate dehydrogenase [NAD(+)] to synthesize sn-glycerol 3-phosphate. Second, the mitochondrial outer membrane enzyme glycerol-3-phosphate acyltransferase esterifies an acyl-group to the sn-1 position of sn-glycerol 3-phosphate to form 1-acyl-sn-glycerol 3-phosphate (lysophosphatidic acid or LPA). The next three steps are localized to the endoplasmic reticulum membrane. The enzyme 1-acyl-sn-glycerol-3-phosphate acyltransferase converts LPA into phosphatidic acid (1,2-diacyl-sn-glycerol 3-phosphate) by esterifying an acyl-group to the sn-2 position of the glycerol backbone. Next, magnesium-dependent phosphatidate phosphatase catalyzes the conversion of phosphatidic acid into diacylglycerol. Last, the enzyme diacylglycerol O-acyltransferase synthesizes triacylglycerol from diacylglycerol and a fatty acyl-CoA.

Steps:
1. NADH + Dihydroxyacetone phosphate + Hydrogen Ion => NAD + Glycerol 3-phosphate; catalyst: Glycerol-3-phosphate dehydrogenase [NAD(+)], cytoplasmic (Gpd1l)
2. Tetradecanoyl-CoA + Glycerol 3-phosphate => Coenzyme A + LPA(14:0/0:0); catalyst: Glycerol-3-phosphate acyltransferase 2, mitochondrial (Gpat2)
3. Transport: LPA(14:0/0:0) [Mitochondrial Outer Membrane] => LPA(14:0/0:0) [Endoplasmic Reticulum Membrane]
4. LPA(14:0/0:0) + gamma-Linolenoyl-CoA => Coenzyme A + PA(14:0/18:3(6Z,9Z,12Z)); catalyst: 1-acylglycerol-3-phosphate O-acyltransferase 1
5. Water + PA(14:0/18:3(6Z,9Z,12Z)) => DG(14:0/18:3(6Z,9Z,12Z)/0:0) + Phosphate; catalyst: Lipin 2
6. DG(14:0/18:3(6Z,9Z,12Z)/0:0) + Stearidonoyl-CoA => Coenzyme A + TG(14:0/18:3(6Z,9Z,12Z)/18:4(6Z,9Z,12Z,15Z)); catalyst: Diacylglycerol O-acyltransferase (Dgat1)

Linked pathways:
Glycolysis via Dihydroxyacetone phosphate

Proteins:
Glycerol-3-phosphate dehydrogenase [NAD(+)] (Gpd1l, D3ZAP9); Glycerol-3-phosphate acyltransferase 2, mitochondrial (Gpat2, D3ZI76); 1-acylglycerol-3-phosphate O-acyltransferase 1; Lipin 2; Diacylglycerol O-acyltransferase 1 (Dgat1, Q9ERM3)

Metabolites:
Coenzyme A; DG(14:0/18:3(6Z,9Z,12Z)/0:0); Dihydroxyacetone phosphate; Glycerol 3-phosphate; Hydrogen Ion; LPA(14:0/0:0); NAD; NADH; PA(14:0/18:3(6Z,9Z,12Z)); Phosphate; Stearidonoyl-CoA; TG(14:0/18:3(6Z,9Z,12Z)/18:4(6Z,9Z,12Z,15Z)); Tetradecanoyl-CoA; Water; gamma-Linolenoyl-CoA